One subsystem of 83332.12 (emmamglass/ProbioticsAndWomensHealth), a genome-scale metabolic model of Mycobacterium tuberculosis H37Rv: 3 reactions and 10 genes.
The model file names no subsystems; reactions are grouped by the subsystem or pathway that their identifiers have in BiGG, VMH, KEGG or MetaCyc, so a group may be only a fragment of its pathway.
Gene identifiers with a prefix, such as hya:HY04AAS1_1631, appear to be sequence matches in KEGG and can belong to other species.

1. Alcohol:Nad+ Oxidoreductase, EC 1.1.1.1
   (2-Naphthyl)methanol + NAD ⇌ 2-Naphthaldehyde + NADH + H+  (cytosol)
   Genes: mtu:Rv0162c or hya:HY04AAS1_1631 or rha:RHA1_ro11170 or mtu:Rv1862 or esi:Exig_1536 or bts:Btus_1061 or lil:LA_0325 or mtu:Rv1530 or mtu:Rv0761c

2. 1-Hydroxymethylnaphthalene:Nad+ Oxidoreductase, EC 1.1.1.1
   1-Naphthalenemethanol + NAD ⇌ 1-Naphthaldehyde + NADH + H+  (cytosol)
   Genes: mtu:Rv0162c or hya:HY04AAS1_1631 or rha:RHA1_ro11170 or mtu:Rv1862 or esi:Exig_1536 or bts:Btus_1061 or lil:LA_0325 or mtu:Rv1530 or mtu:Rv0761c

3. 2-hydroxy-2H-chromene-2-carboxylate-(3E)-4-(2-hydroxyphenyl)-2-oxobut-3-enoate isomerase, EC 5.3.99.-, 5.99.1.4
   trans-O-Hydroxybenzylidenepyruvate → 2-Hydroxychromene-2-carboxylate  (cytosol)
   Genes: cid:P73_0352

Genes: mtu:Rv0162c, hya:HY04AAS1_1631, rha:RHA1_ro11170, mtu:Rv1862, esi:Exig_1536, bts:Btus_1061, lil:LA_0325, mtu:Rv1530, mtu:Rv0761c, cid:P73_0352

Subsystem: Naphthalene degradation